Cardiolipin Biosynthesis CL(13:0/14:0/19:0/23:0) (SMP0666310)

Organism: Rattus norvegicus
Category: Metabolite Pathway / Metabolic
Propagated by homology from SMP0225621

Description
Cardiolipin (CL) is an important component of the inner mitochondrial membrane where it constitutes about 20% of the total lipid composition. It is essential for the optimal function of numerous enzymes that are involved in mitochondrial energy metabolism (Wikipedia). Cardiolipin biosynthesis occurs mainly in the mitochondria, but there also exists an alternative synthesis route for CDP-diacylglycerol that takes place in the endoplasmic reticulum. This second route may supplement this pathway. All membrane-localized enzymes are coloured dark green in the image. First, dihydroxyacetone phosphate (or glycerone phosphate) from glycolysis is used by the cytosolic enzyme glycerol-3-phosphate dehydrogenase [NAD(+)] to synthesize sn-glycerol 3-phosphate. Second, the mitochondrial outer membrane enzyme glycerol-3-phosphate acyltransferase esterifies an acyl-group to the sn-1 position of sn-glycerol 3-phosphate to form 1-acyl-sn-glycerol 3-phosphate (lysophosphatidic acid or LPA). Third, the enzyme 1-acyl-sn-glycerol-3-phosphate acyltransferase converts LPA into phosphatidic acid (PA or 1,2-diacyl-sn-glycerol 3-phosphate) by esterifying an acyl-group to the sn-2 position of the glycerol backbone. PA is then transferred to the inner mitochondrial membrane to continue cardiolipin synthesis. Fourth, magnesium-dependent phosphatidate cytidylyltransferase catalyzes the conversion of PA into CDP-diacylglycerol. Fifth, CDP-diacylglycerol--glycerol-3-phosphate 3-phosphatidyltransferase synthesizes phosphatidylglycerophosphate (PGP). Sixth, phosphatidylglycerophosphatase and protein-tyrosine phosphatase dephosphorylates PGP to form phosphatidylglycerol (PG). Last, cardiolipin synthase catalyzes the synthesis of cardiolipin by transferring a phosphatidyl group from a second CDP-diacylglycerol to PG. It requires a divalent metal cation cofactor.

References
PMID 15057822, PMID 22673903, PMID 15489334, PMID 15632090